De Novo Triacylglycerol Biosynthesis TG(i-22:0/a-21:0/17:0) (SMP0042049, PW042953)

Organism: Homo sapiens
Category: Metabolic

Reactions:
1. NADH + Dihydroxyacetone phosphate + Hydrogen Ion => NAD + Glycerol 3-phosphate; enzyme: Glycerol-3-phosphate dehydrogenase [NAD(+)], cytoplasmic (GPD1)
2. Isodocosanoyl-CoA + Glycerol 3-phosphate => Coenzyme A + LPA(i-22:0/0:0); enzyme: Glycerol-3-phosphate acyltransferase 1, mitochondrial (GPAM)
3. Anteisoheneicosanoyl-CoA + LPA(i-22:0/0:0) => Coenzyme A + PA(i-22:0/a-21:0); enzyme: 1-acyl-sn-glycerol-3-phosphate acyltransferase alpha (AGPAT1)
4. Water + PA(i-22:0/a-21:0) => DG(i-22:0/a-21:0/0:0) + Phosphate; enzyme: Phosphatidate phosphatase LPIN1 (LPIN1)
5. DG(i-22:0/a-21:0/0:0) + Heptadecanoyl-CoA => Coenzyme A + TG(i-22:0/a-21:0/17:0); enzyme: Diacylglycerol O-acyltransferase 1 (DGAT1)

Linked pathways:
Glycolysis via Dihydroxyacetone phosphate

Proteins:
Glycerol-3-phosphate acyltransferase 1, mitochondrial (GPAM, Q9HCL2); Glycerol-3-phosphate dehydrogenase [NAD(+)], cytoplasmic (GPD1, P21695); 1-acyl-sn-glycerol-3-phosphate acyltransferase alpha (AGPAT1, Q99943); Diacylglycerol O-acyltransferase 1 (DGAT1, O75907); Phosphatidate phosphatase LPIN1 (LPIN1, Q14693)

Metabolites:
Anteisoheneicosanoyl-CoA; Coenzyme A; DG(i-22:0/a-21:0/0:0); Dihydroxyacetone phosphate; Glycerol 3-phosphate; Heptadecanoyl-CoA; Hydrogen Ion; Isodocosanoyl-CoA; LPA(i-22:0/0:0); NAD; NADH; PA(i-22:0/a-21:0); Phosphate; TG(i-22:0/a-21:0/17:0); Water

Description:
A triglyceride (TG, triacylglycerol, TAG, or triacylglyceride) is an ester derived from glycerol and three fatty acids. Triglycerides are the main constituents of body fat in humans and other animals, as well as vegetable fat. They are also present in the blood to enable the bidirectional transference of adipose fat and blood glucose from the liver, and are a major component of human skin oils. (Wikipedia) De novo biosynthesis of triglycerides is also known as the phosphatidic acid pathway, and it is mainly associated with the liver and adipose tissue. All membrane-localized enzymes are coloured dark green in the image. First, dihydroxyacetone phosphate (or glycerone phosphate) from glycolysis is used by the cytosolic enzyme glycerol-3-phosphate dehydrogenase [NAD(+)] to synthesize sn-glycerol 3-phosphate. Second, the mitochondrial outer membrane enzyme glycerol-3-phosphate acyltransferase esterifies an acyl-group to the sn-1 position of sn-glycerol 3-phosphate to form 1-acyl-sn-glycerol 3-phosphate (lysophosphatidic acid or LPA). The next three steps are localized to the endoplasmic reticulum membrane. The enzyme 1-acyl-sn-glycerol-3-phosphate acyltransferase converts LPA into phosphatidic acid (1,2-diacyl-sn-glycerol 3-phosphate) by esterifying an acyl-group to the sn-2 position of the glycerol backbone. Next, magnesium-dependent phosphatidate phosphatase catalyzes the conversion of phosphatidic acid into diacylglycerol. Last, the enzyme diacylglycerol O-acyltransferase synthesizes triacylglycerol from diacylglycerol and a fatty acyl-CoA.

References:
PMID 18238778, PMID 21873652, PMID 16214399, PMID 8944226, PMID 24549054, PMID 7772607, PMID 14702039, PMID 17974005